One subsystem of Path2Models BMID000000141439, a genome-scale metabolic model of Rhodopseudomonas palustris (strain ATCC BAA-98 / CGA009): 23 reactions and 62 genes.
The model assigns no subsystems; reactions are grouped by the KEGG pathway of their KEGG reaction, so a group may be only a fragment of its pathway. Arrows are two-way because the pipeline did not curate directions.

- CoA + acetoacetyl-CoA(4-) <-> 2 acetyl-CoA(4-) in the intracellular. Acetyl-CoA:acetyl-CoA C-acetyltransferase (EC 2.3.1.16, 2.3.1.9), encoded by RPA0531 or RPA0817 or RPA1703 or RPA1756 or RPA2304 or RPA3194 or RPA3466 or RPA3715 or RPA4346.
- H(+) + malonyl-CoA(5-) <-> CO(2) + acetyl-CoA(4-) in the intracellular. malonyl-CoA carboxy-lyase (acetyl-CoA-forming) (EC 4.1.1.9), encoded by RPA0560.
- CoA + 3-oxopropanoate + NAD(+) <-> NADH(2-) + CO(2) + acetyl-CoA(4-) in the intracellular. 3-Oxopropanoate:NAD+ oxidoreductase (decarboxylating, CoA-acetylating) (EC 1.2.1.-, 1.2.1.18, 1.2.1.27), encoded by RPA3450.
- CO(2) + acetyl-CoA(4-) + NADPH <-> CoA + 3-oxopropanoate + NADP(+) in the intracellular. 3-Oxopropanoate:NADP+ oxidoreductase (decarboxylating, CoA-acetylating) (EC 1.2.1.-, 1.2.1.18), encoded by RPA3450.
- 3-oxopropanoate + L-alanine zwitterion <-> beta-alanine zwitterion + pyruvate in the intracellular. L-Alanine:3-oxopropanoate aminotransferase (EC 2.6.1.18), encoded by RPA1179 or RPA2323.
- 3-oxopropanoate + L-glutamate <-> beta-alanine zwitterion + 2-oxoglutarate in the intracellular. beta-alanine:2-oxoglutarate aminotransferase (EC 2.6.1.19, 2.6.1.55), encoded by RPA2323 or RPA1179.
- H(+) + malonyl-CoA(5-) + NADPH <-> CoA + 3-oxopropanoate + NADP(+) in the intracellular. 3-oxopropanoate:NADP+ oxidoreductase (CoA-malonylating) (EC 1.2.1.-, 1.2.1.18, 1.2.1.75), encoded by RPA3450.
- H(+) + malonyl-CoA(5-) + ADP + phosphate <-> acetyl-CoA(4-) + ATP + bicarbonate in the intracellular. Acetyl-CoA:carbon-dioxide ligase (ADP-forming) (EC 6.4.1.2), encoded by RPA0071 or RPA0508 or RPA2435 or RPA2436.
- H(+) + (S)-methylmalonyl-CoA(5-) + ADP + phosphate <-> ATP + bicarbonate + propionyl-CoA(4-) in the intracellular. Propanoyl-CoA:carbon-dioxide ligase (ADP-forming) (EC 6.4.1.3), encoded by RPA3175 or RPA3203.
- CoA + NAD(+) + (S)-methylmalonate semialdehyde <-> NADH(2-) + CO(2) + propionyl-CoA(4-) in the intracellular. (S)-Methylmalonate semialdehyde:NAD+ oxidoreductase (CoA-propanoylating) (EC 1.2.1.27), encoded by RPA3450.
- H(+) + NADH(2-) + (R)-methylmalonyl-CoA(5-) <-> CoA + NAD(+) + (S)-methylmalonate semialdehyde in the intracellular. 3-Oxopropanoate:NAD+ oxidoreductase (decarboxylating, CoA-acetylating) (EC 1.2.1.18), encoded by RPA3450.
- CoA + propanoyl phosphate <-> propionyl-CoA(4-) + phosphate in the intracellular. propanoyl-CoA:phosphate propanoyltransferase (EC 2.3.1.8, 2.3.1.n10), encoded by RPA4567.
- H(+) + AMP + propionyl-CoA(4-) <-> CoA + propanoyl-AMP(1-) in the intracellular. Propionyladenylate:CoA propionyltransferase (EC 6.2.1.1, 6.2.1.17), encoded by RPA4504 or RPA0211 or RPA2302 or RPA3445.
- H(+) + ATP + propionate <-> diphosphate(3-) + propanoyl-AMP(1-) in the intracellular. ATP:propanoate adenylyltransferase (EC 2.8.3.1, 6.2.1.1, 6.2.1.17), encoded by RPA4504 or RPA0211 or RPA2302 or RPA3445.
- H2O + oxaloacetate + propionyl-CoA(4-) <-> H(+) + (2R,3S)-2-methylcitrate + CoA in the intracellular. propanoyl-CoA:oxaloacetate C-propanoyltransferase (thioester-hydrolysing, 1-carboxyethyl-forming) (EC 2.3.3.5, 4.1.3.31), encoded by RPA2394.
- Electron-transferring flavoprotein + propionyl-CoA(4-) <-> a reduced electron-transfer flavoprotein + acryloyl-CoA(4-) in the intracellular. Propanoyl-CoA:(acceptor) 2,3-oxidoreductase (EC 1.3.8.7, 1.3.99.3), encoded by RPA0480 or RPA0481 or RPA0740 or RPA0780 or RPA0816 or RPA0995 or RPA1236 or RPA1612 or RPA1699 or RPA1708 or RPA1709 or RPA1710 or RPA1762 or RPA2137 or RPA3289 or RPA4002 or RPA4553 or RPA4598 or RPA4798 or RPA4799.
- H2O + acryloyl-CoA(4-) <-> 3-hydroxypropanoyl-CoA(4-) in the intracellular. 3-Hydroxypropionyl-CoA hydro-lyase (EC 4.2.1.116, 4.2.1.17), encoded by RPA0383 or RPA0462 or RPA0650 or RPA0818 or RPA1238 or RPA1811 or RPA3447.
- H(+) + CoA + 3-hydroxypropanoate <-> 3-hydroxypropanoyl-CoA(4-) + H2O in the intracellular. R03158 (EC 3.1.2.4), encoded by RPA0221 or RPA1003 or RPA1412 or RPA2146.
- ATP + propionate <-> propanoyl phosphate + ADP in the intracellular. ATP:propanoate phosphotransferase (EC 2.7.2.1, 2.7.2.15), encoded by RPA4566.
- ADP + phosphate + succinyl-CoA(5-) <-> CoA + succinate(2-) + ATP in the intracellular. Succinate:CoA ligase (ADP-forming) (EC 6.2.1.4, 6.2.1.5), encoded by RPA0190 or RPA0191.
- H(+) + CoA + succinate(2-) + GTP <-> GDP(2-) + phosphate + succinyl-CoA(5-) in the intracellular. Succinate:CoA ligase (GDP-forming) (EC 6.2.1.4), encoded by RPA0190 or RPA0191.
- succinyl-CoA(5-) <-> (R)-methylmalonyl-CoA(5-) in the intracellular. (R)-Methylmalonyl-CoA CoA-carbonylmutase (EC 5.4.99.2), encoded by RPA1835 or RPA1837.
- (R)-methylmalonyl-CoA(5-) <-> (S)-methylmalonyl-CoA(5-) in the intracellular. Methylmalonyl-CoA epimerase (EC 5.1.99.1), encoded by RPA2934.

Subsystem: Propanoate metabolism